Tryptophan metabolism in Bifidobacterium bifidum BGN4
Subsystem of AGORA2 Bifidobacterium bifidum BGN4, a genome-scale metabolic model of Bifidobacterium bifidum BGN4, version 2.01. It holds 9 reactions and 11 genes.

- chorismate + L-glutamine -> anthranilate + L-glutamate + H+ + Pyruvate in the cytosol. anthranilate synthase (EC 4.1.3.27), encoded by 484020.3.82_2.peg or 484020.3.974_1.peg.
- anthranilate + 5-Phospho-alpha-D-ribose 1-diphosphate -> Diphosphate + N-(5-Phospho-D-ribosyl)anthranilate in the cytosol. anthranilate phosphoribosyltransferase (EC 2.4.2.18), encoded by 484020.3.1230_5.peg.
- N-(5-Phospho-D-ribosyl)anthranilate <-> 1-(2-Carboxyphenylamino)-1-deoxy-D-ribulose 5-phosphate in the cytosol. phosphoribosylanthranilate isomerase (EC 5.3.1.24), encoded by 484020.3.505_7.peg.
- 1-(2-Carboxyphenylamino)-1-deoxy-D-ribulose 5-phosphate + H+ -> C-(3-Indolyl)-glycerol 3-phosphate + CO2 + H2O in the cytosol. indole-3-glycerol-phosphate synthase (EC 4.1.1.48), encoded by 484020.3.914_9_11.peg.
- C-(3-Indolyl)-glycerol 3-phosphate + L-serine -> Glyceraldehyde 3-phosphate + H2O + L-tryptophan in the cytosol. tryptophan synthase (indoleglycerol phosphate) (EC 4.2.1.20), encoded by 484020.3.913_10.peg or 484020.3.914_9_11.peg.
- 2-Oxoglutarate + L-tryptophan <-> L-glutamate + Indolepyruvate in the cytosol. tryptophan transaminase (EC 2.6.1.27), encoded by 484020.3.peg.501.
- C-(3-Indolyl)-glycerol 3-phosphate -> Glyceraldehyde 3-phosphate + Indole in the cytosol. tryptophan synthase (indoleglycerol phosphate) (EC 4.1.2.8, 4.2.1.20), encoded by 484020.3.peg.913 and 484020.6.peg.939.
- Indole + L-serine -> H2O + L-tryptophan in the cytosol. tryptophan synthase (indole) (EC 4.2.1.122, 4.2.1.20), encoded by 484020.3.peg.913 and 484020.6.peg.939.
- chorismate + Ammonium -> anthranilate + H2O + H+ + Pyruvate in the cytosol. anthranilate synthase 2 (EC 4.1.3.27), encoded by 484020.6.peg.85 and 484020.6.peg.1003.